Metabolite Repair in an organism or community that the file does not name
Subsystem of SRR9222496.asm1 (Gibbons-Lab/2021_microbiome_course_data), a genome-scale metabolic model of an organism or community that the file does not name. It holds 8 reactions and 1 gene.
The model file names no subsystems; reactions are grouped by the subsystem or pathway that their identifiers have in BiGG, VMH, KEGG or MetaCyc, so a group may be only a fragment of its pathway.

- H2O + NADH → (R)-NADHX in the cytosol. NADH hydratase, encoded by k141_105_84 (can also be spontaneous).
- Adenosine 5'-(3-{5-[(2S)-5-carbamoyl-2-hydroxy-3,4-dihydropyridin-1-yl]-5-deoxy-?-D-ribofuranosyl} dihydrogen diphosphate) ⇌ (R)-NADHX in the cytosol. NADHX epimerase, no gene assigned.
- H2O + NADH → Adenosine 5'-(3-{5-[(2S)-5-carbamoyl-2-hydroxy-3,4-dihydropyridin-1-yl]-5-deoxy-?-D-ribofuranosyl} dihydrogen diphosphate) in the cytosol. NADH hydratase, encoded by k141_105_84 (can also be spontaneous).
- ADP + Adenosine 5'-(3-{5-[(2S)-5-carbamoyl-2-hydroxy-3,4-dihydropyridin-1-yl]-5-deoxy-?-D-ribofuranosyl} dihydrogen diphosphate) → AMP + H+ + NADH + Phosphate in the cytosol. NADHX dehydratase, no gene assigned.
- H2O + NADPH → (R)-NADPHX in the cytosol. NADPH hydratase, encoded by k141_105_84 (can also be spontaneous).
- (R)-NADPHX ⇌ (S)-NADPHX in the cytosol. NADPHX epimerase, no gene assigned.
- ADP + (S)-NADPHX → AMP + H+ + NADPH + Phosphate in the cytosol. NADPHX dehydratase, no gene assigned.
- H2O + NADPH → (S)-NADPHX in the cytosol. NADPH hydratase, encoded by k141_105_84 (can also be spontaneous).